Threonine and Lysine Metabolism in Escherichia coli str. K-12 substr. MG1655
Subsystem of Orth2011_E.coli_MetabolicNetwork (findCP/findCPcli), a genome-scale metabolic model of Escherichia coli str. K-12 substr. MG1655. It holds 19 reactions and 13 genes.

1. aspartate kinase (ASPK), EC 2.7.2.4
   L-Aspartate + ATP ⇌ 4-Phospho-L-aspartate + ADP  (cytoplasm)

2. aspartate-semialdehyde dehydrogenase (ASAD), EC 1.2.1.11
   L-Aspartate 4-semialdehyde + NADP+ + Phosphate ⇌ 4-Phospho-L-aspartate + H+ + NADPH  (cytoplasm)
   Genes: asd

3. L-allo-threonine dehydrogenase (ATHRDHr), EC 1.1.1.381
   L-Allo-threonine + NADP+ ⇌ L-2-Amino-3-oxobutanoate + H+ + NADPH  (cytoplasm)
   Genes: ydfG

4. L-2-amino-3-oxobutanoate decarboxylation (spontaneous) (AOBUTDs), EC 1.1.1.381
   L-2-Amino-3-oxobutanoate + H+ → Aminoacetone + CO2  (cytoplasm)
   Genes: none (spontaneous)

5. aminopropanol dehydrogenase reversible (APPLDHr), EC 1.1.1.75, 2.3.1.37
   Aminoacetone + H+ + NADH ⇌ 1-Aminopropan-2-ol + NAD+  (cytoplasm)
   Genes: gldA

6. homoserine dehydrogenase (NADPH) (HSDy), EC 1.1.1.3
   L-Homoserine + NADP+ ⇌ L-Aspartate 4-semialdehyde + H+ + NADPH  (cytoplasm)

7. dihydrodipicolinate synthase (DHDPS)
   L-Aspartate 4-semialdehyde + Pyruvate → 2,3-Dihydrodipicolinate + H+ + 2 H2O  (cytoplasm)
   Genes: dapA

8. dihydrodipicolinate reductase (NADPH) (DHDPRy), EC 1.3.1.26
   2,3-Dihydrodipicolinate + H+ + NADPH → NADP+ + 2,3,4,5-Tetrahydrodipicolinate  (cytoplasm)
   Genes: dapB

9. tetrahydrodipicolinate succinylase (THDPS), EC 2.3.1.117
   H2O + Succinyl-CoA + 2,3,4,5-Tetrahydrodipicolinate → CoA + N-Succinyl-2-L-amino-6-oxoheptanedioate  (cytoplasm)
   Genes: dapD

10. succinyldiaminopimelate transaminase (SDPTA), EC 2.6.1.17
   2-Oxoglutarate + N-Succinyl-LL-2,6-diaminoheptanedioate ⇌ L-Glutamate + N-Succinyl-2-L-amino-6-oxoheptanedioate  (cytoplasm)
   Genes: argD

11. homoserine kinase (HSK), EC 2.7.1.39
   ATP + L-Homoserine → ADP + H+ + O-Phospho-L-homoserine  (cytoplasm)
   Genes: thrB

12. threonine synthase (THRS), EC 4.2.3.1
   H2O + O-Phospho-L-homoserine → Phosphate + L-Threonine  (cytoplasm)
   Genes: thrC

13. Threonine aldolase (THRAi)
   L-Threonine → Acetaldehyde + Glycine  (cytoplasm)

14. phospho-L-threonine phosphatase (periplasmic) (PTHRpp), EC 3.1.3
   H2O + L-Threonine O-3-phosphate → Phosphate + L-Threonine  (periplasm)
   Genes: aphA

15. succinyl-diaminopimelate desuccinylase (SDPDS), EC 3.5.1.18
   H2O + N-Succinyl-LL-2,6-diaminoheptanedioate → LL-2,6-Diaminoheptanedioate + Succinate  (cytoplasm)
   Genes: dapE

16. diaminopimelate epimerase (DAPE), EC 5.1.1.7
   LL-2,6-Diaminoheptanedioate ⇌ meso-2,6-Diaminoheptanedioate  (cytoplasm)
   Genes: dapF

17. diaminopimelate decarboxylase (DAPDC), EC 4.1.1.20
   meso-2,6-Diaminoheptanedioate + H+ → CO2 + L-Lysine  (cytoplasm)
   Genes: lysA

18. lysine decarboxylase (LYSDC), EC 4.1.1.18
   H+ + L-Lysine → 1,5-Diaminopentane + CO2  (cytoplasm)

19. L-allo-Threonine Aldolase (THRA2i)
   L-Allo-threonine → Acetaldehyde + Glycine  (cytoplasm)

Genes: gldA, asd, ydfG, lysA, dapF, dapB, dapA, thrB, aphA, dapE, argD, dapD, thrC